Caenorhabditis_elegans_metabolic_network_model_iCEL1273 (LewisLabUCSD/celegans_reconciliation): Pyrimidine metabolism
Organism: Caenorhabditis elegans
53 reactions and 44 genes.

reaction | equation | compartment | EC | gene rule | PMID
hydrogen-carbonate:L-glutamine amido-ligase (ADP-forming, carbamate-phosphorylating) | 2 ATP + L-Glutamine + H2O + Bicarbonate -> 2 ADP + Carbamoyl phosphate + L-Glutamate + 2 H+ + Phosphate | cytosol | - | pyr-1 | -
carbamoyl-phosphate:L-aspartate carbamoyltransferase | L-Aspartate + Carbamoyl phosphate -> N-Carbamoyl-L-aspartate + H+ + Phosphate | cytosol | - | pyr-1 | -
(S)-dihydroorotate amidohydrolase | (S)-Dihydroorotate + H2O <-> N-Carbamoyl-L-aspartate + H+ | cytosol | - | pyr-1 | -
(S)-dihydroorotate:quinone oxidoreductase | (S)-Dihydroorotate [cytosol] + Ubiquinone [mitochondria] -> Orotate [cytosol] + Ubiquinol [mitochondria] | several | - | dhod-1 | -
Orotidine-5-phosphate:diphosphate phospho-alpha-D-ribosyl-transferase | Orotidine 5'-phosphate + Diphosphate <-> Orotate + 5-Phospho-alpha-D-ribose 1-diphosphate | cytosol | - | R12E2.11 or umps-1 | -
UMP:diphosphate phospho-alpha-D-ribosyltransferase | Uracil + 5-Phospho-alpha-D-ribose 1-diphosphate -> UMP + Diphosphate | cytosol | - | C47B2.2 | -
Uridine 5-monophosphate phosphohydrolase | H2O + UMP -> Phosphate + Uridine | cytosol | - | F25B5.3 or Y10G11A.1 or ntfc-1 [Y71H10B.1] | -
ATP:uridine 5-phosphotransferase | ATP + Uridine -> ADP + H+ + UMP | cytosol | - | B0001.4 or F19B6.1 | -
ATP:UMP phosphotransferase | ATP + UMP <-> ADP + UDP | cytosol | - | C29F7.3 or F40F8.1 | -
Uridine:phosphate alpha-D-ribosyltransferase | Phosphate + Uridine <-> alpha-D-Ribose 1-phosphate + Uracil | cytosol | - | upp-1 | -
5,6-Dihydrouracil:NADP+ oxidoreductase | 5,6-dihydrouracil + Nicotinamide adenine dinucleotide phosphate <-> H+ + Nicotinamide adenine dinucleotide phosphate - reduced + Uracil | cytosol | - | dpyd-1 | -
uracil hydro-lyase | alpha-D-Ribose 5-phosphate + Uracil <-> H2O + Pseudouridine 5'-phosphate | cytosol | - | T24C12.3 | -
deoxyuridine:orthophosphate 2-deoxy-D-ribosyltransferase | Deoxyuridine + Phosphate <-> 2-Deoxy-D-ribose 1-phosphate + Uracil | cytosol | - | pnp-1 [K02D7.1] or upp-1 | -
pseudouridine synthase | Uridine -> Pseudouridine | cytosol | - | Y73B6BL.29 or pus-1 | -
ATP:pseudouridine 5'-phosphotransferase; pseudouridine kinase | ATP + Pseudouridine -> ADP + Pseudouridine 5'-phosphate + H+ | cytosol | - | T24C12.3 | -
orotidine-5-phosphate carboxy-lyase (UMP-forming) | H+ + Orotidine 5'-phosphate -> CO2 + UMP | cytosol | - | R12E2.11 or umps-1 | -
5,6-Dihydrouracil amidohydrolase | 5,6-dihydrouracil + H2O <-> N-Carbamoyl-beta-alanine + H+ | cytosol | - | dhp-1 or dhp-2 | -
N-Carbamoyl-beta-alanine amidohydrolase | N-Carbamoyl-beta-alanine + 2 H+ + H2O -> beta-Alanine + CO2 + Ammonium | cytosol | - | upb-1 | -
UDP phosphohydrolase | H2O + UDP -> H+ + Phosphate + UMP | cytosol | - | (ZK563.7 or apy-1) or mig-23 or uda-1 | -
ATP:UDP phosphotransferase | ATP + UDP <-> ADP + UTP | cytosol | - | R05G6.5 or Y48G8AL.15 or ndk-1 | -
Uridine triphosphate pyrophosphohydrolase | H2O + UTP -> H+ + Diphosphate + UMP | cytosol | - | hap-1 | -
UTP:ammonia ligase (ADP-forming) | ATP + Ammonium + UTP -> ADP + CTP + 2 H+ + Phosphate | cytosol | - | ctps-1 | -
ATP:CDP phosphotransferase | ATP + CDP <-> ADP + CTP | cytosol | - | R05G6.5 or Y48G8AL.15 or ndk-1 | -
UTP:L-glutamine amido-ligase (ADP-forming) | ATP + L-Glutamine + H2O + UTP -> ADP + CTP + L-Glutamate + 2 H+ + Phosphate | cytosol | - | ctps-1 | -
ATP:CMP phosphotransferase | ATP + CMP <-> ADP + CDP | cytosol | - | C29F7.3 or F40F8.1 | -
2-Deoxycytidine diphosphate:oxidized-thioredoxin 2-oxidoreductase | CDP + Reduced thioredoxin -> dCDP + H2O + Oxidized thioredoxin | cytosol | - | rnr-1 and rnr-2 and (F19G12.2 or F58F9.1) | -
NADPH:oxidized-thioredoxin oxidoreductase | H+ + Nicotinamide adenine dinucleotide phosphate - reduced + Oxidized thioredoxin -> Nicotinamide adenine dinucleotide phosphate + Reduced thioredoxin | cytosol | - | trxr-1 | -
2-Deoxyuridine 5-diphosphate:oxidized-thioredoxin 2-oxidoreductase | Reduced thioredoxin + UDP -> dUDP + H2O + Oxidized thioredoxin | cytosol | - | rnr-1 and rnr-2 and (F19G12.2 or F58F9.1) | -
ATP:dUMP phosphotransferase | ATP + dUMP <-> ADP + dUDP | cytosol | - | dtmk-1 [R53.2] | -
ATP:dUDP phosphotransferase | ATP + dUDP <-> ADP + dUTP | cytosol | - | R05G6.5 or Y48G8AL.15 or ndk-1 | -
dUTP nucleotidohydrolase | dUTP + H2O -> dUMP + H+ + Diphosphate | cytosol | - | hap-1 or dut-1 | -
5,10-Methylenetetrahydrofolate:dUMP C-methyltransferase | dUMP + 5,10-Methylenetetrahydrofolate -> 7,8-Dihydrofolate + dTMP | cytosol | - | tyms-1 | -
ATP:dTMP phosphotransferase | ATP + dTMP <-> ADP + dTDP | cytosol | - | dtmk-1 [R53.2] | -
ATP:dTDP phosphotransferase | ATP + dTDP <-> ADP + dTTP | cytosol | - | R05G6.5 or Y48G8AL.15 or ndk-1 | -
Thymidylate 5-phosphohydrolase | dTMP + H2O -> Phosphate + Thymidine | cytosol | - | F25B5.3 or Y10G11A.1 or ntfc-1 [Y71H10B.1] | -
ATP:thymidine 5-phosphotransferase | ATP + Thymidine -> ADP + dTMP + H+ | cytosol | - | thk-1 | -
2-Deoxyuridine 5-monophosphate phosphohydrolase | dUMP + H2O -> Deoxyuridine + Phosphate | cytosol | - | F25B5.3 or Y10G11A.1 or ntfc-1 [Y71H10B.1] | -
ATP:deoxyuridine 5-phosphotransferase | ATP + Deoxyuridine -> ADP + dUMP + H+ | cytosol | - | thk-1 | -
ATP:dCDP phosphotransferase | ATP + dCDP <-> ADP + dCTP | cytosol | - | R05G6.5 or Y48G8AL.15 or ndk-1 | -
ATP:dCMP phosphotransferase | ATP + dCMP <-> ADP + dCDP | cytosol | - | C29F7.3 or F40F8.1 | -
Cytidine-5-monophosphate phosphohydrolase | CMP + H2O -> Cytidine + Phosphate | cytosol | - | F25B5.3 or Y10G11A.1 or ntfc-1 [Y71H10B.1] | -
ATP:cytidine 5-phosphotransferase | ATP + Cytidine -> ADP + CMP + H+ | cytosol | - | B0001.4 or F19B6.1 | -
Cytidine aminohydrolase | Cytidine + H+ + H2O -> Ammonium + Uridine | cytosol | - | cdd-1 or cdd-2 | -
2-Deoxycytidine 5-monophosphate phosphohydrolase | dCMP + H2O -> Deoxycytidine + Phosphate | cytosol | - | F25B5.3 or Y10G11A.1 or ntfc-1 [Y71H10B.1] | -
Deoxycytidine aminohydrolase | Deoxycytidine + H+ + H2O -> Deoxyuridine + Ammonium | cytosol | - | cdd-1 or cdd-2 | -
dCMP aminohydrolase | dCMP + H+ + H2O -> dUMP + Ammonium | cytosol | - | ZK643.2 | -
5,6-Dihydrothymine:NADP+ oxidoreductase | 5,6-Dihydrothymine + Nicotinamide adenine dinucleotide phosphate <-> H+ + Nicotinamide adenine dinucleotide phosphate - reduced + Thymine | cytosol | - | dpyd-1 | -
5,6-Dihydrothymine amidohydrolase | 5,6-Dihydrothymine + H2O <-> 3-Ureidoisobutyrate + H+ | cytosol | - | dhp-1 or dhp-2 | -
3-Ureidoisobutyrate amidohydrolase | 3-Ureidoisobutyrate + 2 H+ + H2O -> D-3-Amino-isobutanoate + CO2 + Ammonium | cytosol | - | upb-1 | -
NADPH:oxidized-thioredoxin oxidoreductase | H+ + Nicotinamide adenine dinucleotide phosphate - reduced + Oxidized thioredoxin -> Nicotinamide adenine dinucleotide phosphate + Reduced thioredoxin | mitochondria | - | trxr-1 | -
hydrogen-carbonate:ammonia amido-ligase (ADP-forming, carbamate-phosphorylating) | 2 ATP + Bicarbonate + Ammonium -> 2 ADP + Carbamoyl phosphate + 2 H+ + Phosphate | cytosol | - | pyr-1 | -
UDP-glucose glucophosphohydrolase | H2O + UDPglucose -> D-Glucose 1-phosphate + 2 H+ + UMP | cytosol | - | enpp-1 [C27A7.1] or C27A7.3 | -
ATP:cytidine 5-phosphotransferase | ATP + Cytidine -> ADP + CMP + H+ | mitochondria | - | F19B6.1 | -